target_model_temp_malcoa (kaist-sbml/gem): Glycosaminoglycan degradation
Organism: an organism or community that the file does not name
4 reactions and 3 genes.

1. R07809_c (R07809)
   H2O + (Gal)2(GlcNAc)2(S)1 <-> N-acetyl-D-galactosamine + (Gal)2(GlcNAc)1(S)1  (cytoplasm)
   Genes: SVEN_RS12005

2. R07810_c (R07810)
   H2O + (Gal)2(GlcNAc)2(S)2 <-> (Gal)2(GlcNAc)1(S)1 + N-acetyl-D-galactosamine  (cytoplasm)
   Genes: SVEN_RS12005

3. R07807_c (R07807)
   H2O + (Gal)3(GlcNAc)2(S)2 <-> D-Galactose + (Gal)2(GlcNAc)2(S)2  (cytoplasm)
   Genes: SVEN_RS32735

4. R07816_c (R07816)
   H2O + (GlcA)2(GlcNAc)2(S)2 <-> (GlcA)2(GlcNAc)1(S)2 + N-Acetyl-D-glucosamine  (cytoplasm)
   Genes: SVEN_RS02765

Genes: SVEN_RS12005, SVEN_RS32735, SVEN_RS02765